One subsystem of Path2Models BMID000000140596, a genome-scale metabolic model of Olsenella uli (strain ATCC 49627 / DSM 7084 / CIP 109912 / JCM 12494 / VPI D76D-27C): 4 reactions and 2 genes.
The model assigns no subsystems; reactions are grouped by the KEGG pathway of their KEGG reaction, so a group may be only a fragment of its pathway. Arrows are two-way because the pipeline did not curate directions.

1. Biotinyl-5'-AMP:apo-[carboxylase] ligase (AMP-forming), EC 6.3.4.10, 6.3.4.11, 6.3.4.15, 6.3.4.9
   H(+) + AMP + Holo-[carboxylase] ⇌ biotinyl-5'-AMP + Apo-[carboxylase]  (intracellular)
   Genes: OLSU_RS08980

2. biotin:CoA ligase (AMP-forming), EC 6.2.1.11, 6.3.4.10, 6.3.4.11, 6.3.4.15, 6.3.4.9
   H(+) + ATP + biotin ⇌ diphosphate(3-) + biotinyl-5'-AMP  (intracellular)
   Genes: OLSU_RS08980

3. 3-hydroxyglutaryl-[acp]-methyl-ester:NADP+ oxidoreductase, EC 1.1.1.100
   H(+) + NADPH + 3-Ketoglutaryl-[acp] methyl ester ⇌ NADP(+) + 3-Hydroxyglutaryl-[acp] methyl ester  (intracellular)
   Genes: OLSU_RS05115

4. 3-hydroxypimeloyl-[acp]-methyl-ester:NADP+ oxidoreductase, EC 1.1.1.100
   H(+) + NADPH + 3-Ketopimeloyl-[acp] methyl ester ⇌ NADP(+) + 3-Hydroxypimeloyl-[acp] methyl ester  (intracellular)
   Genes: OLSU_RS05115

Genes: OLSU_RS08980, OLSU_RS05115

Subsystem: Biotin metabolism